Primary bile acid biosynthesis in Lacticaseibacillus rhamnosus
Subsystem of Lactobacillus rhamnosus strain 906_LRHA (Tjmoutinho/Lactobacillus), a genome-scale metabolic model of Lacticaseibacillus rhamnosus. It holds 6 reactions and 2 genes.
The model file names no subsystems; reactions are grouped by the subsystem or pathway that their identifiers have in BiGG, VMH, KEGG or MetaCyc, so a group may be only a fragment of its pathway.

reaction | equation | compartment | EC | gene rule | PMID
rxn02796_c: chenodeoxycholoyltaurine amidohydrolase | H2O + Taurochenodeoxycholate <=> Taurine + Chenodiol | cytosol | 3.5.1.24, 3.5.1.74 | 47715__SBML_DOTrSBML_DOT__peg_._1622 | -
rxn02015_c: Taurocholate amidohydrolase | H2O + Taurocholate <=> Taurine + Cholate | cytosol | 3.5.1.24 | 47715__SBML_DOTrSBML_DOT__peg_._1622 | -
rxn04068_c: Glycocholate amidohydrolase | H2O + Glycocholate <=> Glycine + Cholate | cytosol | 3.5.1.24 | 47715__SBML_DOTrSBML_DOT__peg_._1622 | -
rxn02795_c: Glycochenodeoxycholate amidohydrolase | H2O + Glycochenodeoxycholate <=> Glycine + Chenodiol | cytosol | 3.5.1.24 | 47715__SBML_DOTrSBML_DOT__peg_._1622 | -
rxn02639_c: 3alpha,7alpha,12alpha-trihydroxy-5beta-cholanoyl-CoA:propanoyl-CoA C-acyltransferase | Propionyl-CoA + Choloyl-CoA <=> CoA + 3alpha,7alpha,12alpha-Trihydroxy-5beta-24-oxocholestanoyl-CoA | cytosol | 2.3.1.176 | 47715__SBML_DOTrSBML_DOT__peg_._2365 | -
rxn14138_c: Propanoyl-CoA:acetyl-CoA C-acyltransferase | Propionyl-CoA + Chenodeoxycholoyl-CoA <=> CoA + 3alpha,7alpha-Dihydroxy-5beta-24-oxocholestanoyl-CoA | cytosol | 2.3.1.176 | 47715__SBML_DOTrSBML_DOT__peg_._2365 | -